AGORA2 Yersinia enterocolitica subsp palearctica 105 5Rr: Tyrosine metabolism
Organism: Yersinia enterocolitica subsp palearctica 105 5Rr
11 reactions and 28 genes.

reaction | equation | compartment | EC | gene rule | PMID
3, 4-Dihydroxyphenylethyleneglycol:NAD+ Oxidoreductase | 3,4-Dihydroxymandelaldehyde + H+ + NADH ⇌ 3,4-Dihydroxyphenylethyleneglycol + NAD+ | cytosol | 1.1.1.1 | YE105_RS12035 or WP_005159767.1 or YE105_RS17955 | -
Arogenate dehydrogenase (NAD+) | L-Arogenate + NAD+ ⇌ CO2 + NADH + L-tyrosine | cytosol | 1.3.1.43 | 994476.3.691_10_23.peg | -
2-iminoacetate synthase | S-Adenosyl-L-methionine + NADPH + L-tyrosine ⇌ 5-Deoxyadenosine + H+ + Iminoglycine + L-methionine + NADP+ + p-Cresol | cytosol | - | 994476.3.307.peg | -
Tyrosine Transaminase | 2-Oxoglutarate + L-tyrosine ⇌ 3-(4-hydroxyphenyl)pyruvate + L-glutamate | cytosol | 2.6.1.1, 2.6.1.5, 2.6.1.57, 2.6.1.9 | 994476.3.1613_20.peg or 994476.3.1717_21.peg or 994476.3.1987_21.peg or 994476.3.2787_21.peg or 994476.3.3058_21.peg or 994476.3.3438_21.peg or 994476.3.3533_21.peg or 994476.3.375_21.peg or 994476.3.3879_16.peg or 994476.3.4207_21.peg or 994476.3.741_20.peg | -
4-Hydroxyphenylpyruvate:oxygen oxidoreductase (decarboxylating) | 2 3-(4-hydroxyphenyl)pyruvate + O2 → 2 4-hydroxyphenylacetate + 2 CO2 | cytosol | - | WP_013650106.1 | -
3-Maleylpyruvate cis-trans-isomerase | Maleylpyruvate ⇌ 3-Fumarylpyruvate | cytosol | - | WP_013649446.1 or WP_004391442.1 | -
prephenate dehydrogenase | NAD+ + Prephenate → 3-(4-hydroxyphenyl)pyruvate + CO2 + NADH | cytosol | 1.3.1.12 | 994476.3.691_10_23.peg | -
PrephenateNADP+ oxidoreductase(decarboxylating) | NADP+ + Prephenate → 3-(4-hydroxyphenyl)pyruvate + CO2 + NADPH | cytosol | 1.3.1.13 | YE105_RS03500 or WP_005167706.1 | -
ATP:[protein]-L-tyrosine O-phosphotransferase (receptor-type) | ATP + H+ + Protein tyrosine ⇌ Protein Tyrosine Phosphate + ADP | cytosol | - | WP_071822704.1 or WP_005157351.1 or WP_013649178.1 or WP_005158190.1 or WP_032904396.1 | -
Catechol O-Methyltransferase | S-Adenosyl-L-methionine + Tyramine → N-methyltyraminium + S-Adenosyl-L-homocysteine + H+ | cytosol | 2.1.1.6 | YE105_RS08225 | -
Aldehyde Oxidase Tyrosine Metabolism | 2,5-dihydroxybenzoate + Hydrogen peroxide + H+ ⇌ Gentisate aldehyde + H2O + O2 | cytosol | 1.2.3.1 | WP_005164659.1 | -